AGORA2 Ochrobactrum anthropi ATCC 49188: Benzoate degradation
Organism: Ochrobactrum anthropi ATCC 49188
4 reactions and 5 genes.
Reactions are grouped by the subsystem they have in other AGORA2 strains.

1. protocatechuate 3,4-dioxygenase, EC 1.13.11.3
   Protocatechuate + O2 => 3-Carboxy-cis,cis-muconate + 2 H+  (cytoplasm)
   Genes: g.1468.peg.3575 or g.1468.peg.3956

2. 2-Carboxy-2,5-dihydro-5-oxofuran-2-acetate lyase (decyclizing), EC 5.5.1.2
   2-Carboxy-2,5-dihydro-5-oxofuran-2-acetate <=> 3-Carboxy-cis,cis-muconate + H+  (cytoplasm)
   Genes: g.1468.peg.3726

3. 4-carboxymuconolactone decarboxylase, EC 4.1.1.44
   2-Carboxy-2,5-dihydro-5-oxofuran-2-acetate + H+ => 5-Oxo-4,5-dihydrofuran-2-acetate + CO2  (cytoplasm)
   Genes: g.1468.peg.3862

4. 3-oxoadipate enol-lactone hydrolase, EC 3.1.1.24
   5-Oxo-4,5-dihydrofuran-2-acetate + H2O => 3-Oxoadipate + H+  (cytoplasm)
   Genes: g.1468.peg.3836

Genes: g.1468.peg.3575, g.1468.peg.3956, g.1468.peg.3862, g.1468.peg.3836, g.1468.peg.3726